bin85.mdl (vicru93/Community-scale-metabolic-modelling-in-AD): genome-scale metabolic model of an organism or community that the file does not name
File bin85.mdl.xml in the GitHub repository vicru93/Community-scale-metabolic-modelling-in-AD.

The model has 886 reactions, 871 metabolites and 975 genes. Metabolites by compartment: cytosol 795, extracellular space 76.
The model file names no subsystems; reactions are grouped by the subsystem or pathway that their identifiers have in BiGG, VMH, KEGG or MetaCyc, so a group may be only a fragment of its pathway.

Subsystems (reactions, genes):
- Reactions with no subsystem: 79, 266
- Exchange and demand reactions: 78, 0
- Purine metabolism: 56, 56
- Pyrimidine metabolism: 53, 59
- Fatty acid biosynthesis: 35, 37
- Transport: 32, 39
- Glycerophospholipid metabolism: 31, 18
- Arginine and proline metabolism: 20, 24
- Glycine, serine and threonine metabolism: 19, 30
- Porphyrin and chlorophyll metabolism: 19, 5
- Galactose metabolism: 17, 36
- Nicotinate and nicotinamide metabolism: 16, 27
- Cysteine and methionine metabolism: 16, 17
- Glycolysis / Gluconeogenesis: 15, 32
- Histidine metabolism: 15, 23
- Alanine, aspartate and glutamate metabolism: 15, 41
- Pentose and glucuronate interconversions: 13, 19
- Valine, leucine and isoleucine biosynthesis: 13, 14
- Transport, Inner Membrane: 13, 11
- Folate biosynthesis: 12, 15
- Transport, extracellular: 12, 17
- Lipopolysaccharide biosynthesis: 12, 26
- Terpenoid backbone biosynthesis: 11, 12
- One carbon pool by folate: 10, 12
- Phenylalanine, tyrosine and tryptophan biosynthesis: 10, 18
- Lysine biosynthesis: 10, 11
- Ubiquinone and other terpenoid-quinone biosynthesis: 10, 3
- Peptidoglycan biosynthesis: 8, 11
- Alternate Carbon Metabolism: 8, 29
- Pentose phosphate pathway: 8, 16
- Amino sugar and nucleotide sugar metabolism: 8, 6
- Starch and sucrose metabolism: 7, 33
- Murein Recycling: 7, 8
- Fatty acid elongation: 7, 1
- Cell Envelope Biosynthesis: 7, 10
- Cofactor and Prosthetic Group Biosynthesis: 7, 2
- biotin biosynthesis I: 7, 17
- Vitamin B6 metabolism: 6, 10
- Lysine degradation: 6, 11
- Propanoate metabolism: 6, 12
- Valine, leucine and isoleucine degradation: 6, 9
- Inorganic Ion Transport and Metabolism: 6, 8
- Transport, Outer Membrane Porin: 6, 2
- Streptomycin biosynthesis: 5, 12
- Pantothenate and CoA biosynthesis: 5, 7
- Fructose and mannose metabolism: 5, 10
- superpathway of chorismate metabolism: 4, 3
- Methane metabolism: 4, 4
- Pyruvate metabolism: 4, 11
- Oxidative Phosphorylation: 3, 6
- Glycerolipid metabolism: 3, 5
- Citrate cycle (TCA cycle): 3, 11
- Carbon fixation in photosynthetic organisms: 3, 6
- D-Glutamine and D-glutamate metabolism: 3, 8
- Glutathione metabolism: 3, 7
- molybdenum cofactor biosynthesis: 3, 6
- Thiamine metabolism: 3, 6
- Amino Acid Metabolism: 2, 3
- Cysteine Metabolism: 2, 4
- Purine and Pyrimidine Biosynthesis: 2, 4
- Phenylalanine metabolism: 2, 4
- Riboflavin metabolism: 2, 1
- Lipoic acid metabolism: 2, 2
- Murein Biosynthesis: 2, 4
- Biotin metabolism: 2, 1
- Butanoate metabolism: 2, 14
- Transport, Nuclear: 2, 2
- Nitrogen metabolism: 2, 2
- Citric Acid Cycle: 2, 4
- Glyoxylate and dicarboxylate metabolism: 2, 4
- Tryptophan metabolism: 2, 2
- Fatty acid activation: 2, 10
- D-Alanine metabolism: 2, 9
- aerobic respiration I (cytochrome c): 2, 8
- long-chain fatty acid activation: 2, 10
- Nucleotide Salvage Pathway: 2, 2
- Transport, Mitochondrial: 2, 0
- Biosynthesis of siderophore group nonribosomal peptides: 1, 2
- superpathway of (Kdo)2-lipid A biosynthesis: 1, 2
- Taurine and hypotaurine metabolism: 1, 2
- Fatty Acid Degradation: 1, 1
- Selenoamino acid metabolism: 1, 2
- Steroid hormone biosynthesis: 1, 2
- Peptidoglycan Metabolism: 1, 2
- superoxide radicals degradation: 1, 4
- rubber biosynthesis: 1, 2
- Methionine Metabolism: 1, 2
- superpathway of methylglyoxal degradation: 1, 2
- Sulfur metabolism: 1, 2
- hydrogen oxidation III (anaerobic, NADP): 1, 2
- Selenocompound metabolism: 1, 2
- Carbon fixation pathways in prokaryotes: 1, 4
- trehalose biosynthesis I: 1, 1
- Nucleotide Metabolism: 1, 2
- beta-Alanine metabolism: 1, 2
- Aminobenzoate degradation: 1, 4
- superpathway of histidine, purine, and pyrimidine biosynthesis: 1, 2
- 9-decynoate biosynthesis: 1, 6
- muropeptide degradation: 1, 2
- sedoheptulose bisphosphate bypass: 1, 2
- thiazole biosynthesis II (aerobic bacteria): 1, 2
- S-methyl-5'-thioadenosine degradation III: 1, 1
- superpathway of branched chain amino acid biosynthesis: 1, 2
- bis(tungstenpterin) cofactor biosynthesis: 1, 2
- ATP biosynthesis: 1, 14
- ARG transport: 1, 2
- methylerythritol phosphate pathway I: 1, 2
- UDP-N-acetyl-beta-L-fucosamine biosynthesis: 1, 2
- Entner-Doudoroff pathway III (semi-phosphorylative): 1, 2
- thioredoxin pathway: 1, 2
- glycogen degradation I: 1, 2
- thiazole component of thiamine diphosphate biosynthesis I: 1, 1
- aminopropanol phosphate biosynthesis II: 1, 0
- Transport, Golgi Apparatus: 1, 0
- L-lysine degradation VII: 1, 0
- L-lysine biosynthesis I: 1, 0
- Teichoic acid biosynthesis: 1, 0
- superpathway of phospholipid biosynthesis I (bacteria): 1, 0
- ophiobolin F biosynthesis: 1, 0
- Quinone Biosynthesis: 1, 0

Biomass reaction GramNegativeBiomass: 0.0121667 DNA + 0.544167 Protein + 0.191167 mRNA + 0.00160004 CoA + 0.00160004 ACP + 0.00160004 NAD + 0.00160004 NADP + 0.00160004 K+ + 0.00160004 Mg + 0.00160004 fe3 + 0.00160004 Ca2+ + 0.00160004 Cl- + 0.00160004 Co2+ + 0.00160004 Cu2+ + 0.00160004 FAD + 0.00160004 Fe2+ + 0.00160004 Mn2+ + 0.00160004 Sulfate + 0.00160004 Zn2+ + 0.00160004 Pyridoxal phosphate + 0.00160004 Riboflavin + 0.00160004 S-Adenosyl-L-methionine + 0.00160004 10-Formyltetrahydrofolate + 0.00160004 Tetrahydrofolate + 0.00160004 5-Methyltetrahydrofolate + 0.00160004 GSH + 0.00160004 Heme + 0.00160004 Siroheme + 0.00160004 Spermidine + 0.00160004 Putrescine + 0.00160004 TPP + 0.00160004 Ubiquinone-8 + 0.00160004 2-Demethylmenaquinone 8 + 0.00160004 Menaquinone 8 + 0.00160004 Calomide + 0.0248035 Stearoylcardiolipin (B. subtilis) + 0.0248035 Phosphatidylglycerol dioctadecanoyl + 0.0248035 phosphatidylethanolamine dioctadecanoyl + 0.0320793 Lauroyl-KDO2-lipid IV(A) + 0.0320793 Bactoprenyl diphosphate + 0.0320793 Peptidoglycan polymer (n subunits) + 40 ATP + 40 H2O => 0.00160004 apo-ACP + 39.9984 Phosphate + 0.00160004 Dimethylbenzimidazole + 0.00160004 Cobinamide + 0.0320793 Peptidoglycan polymer (n-1 subunits) + 40 ADP + 40 H+ + Biomass